Valine, leucine, and isoleucine metabolism in Streptococcus agalactiae FSL S3 277
Subsystem of AGORA2 Streptococcus agalactiae FSL S3 277, a genome-scale metabolic model of Streptococcus agalactiae FSL S3 277, version 2.01. It holds 11 reactions and 5 genes.

1. acetolactate synthase, EC 2.2.1.6
   proton + 2 Pyruvate -> (S)-2-Acetolactate + Carbon dioxide  (cytosol)
   Genes: alsS [WP_000140344.1]

2. pyruvatethiamin diphosphate acetaldehydetransferase, EC 2.2.1.6
   proton + Pyruvate + Thiamine diphosphate -> Carbon dioxide + Hydroxy ethyl Thiamin diphosphate  (cytosol)
   Genes: SAG0021_RS116220 or alsS [WP_000140344.1]

3. 3 hydroxyisobutyrate dehydrogenase, EC 1.1.1.31
   3-hydroxy-2-methylpropanoate + Nicotinamide adenine dinucleotide -> 2-methyl-3-oxopropanoate + proton + Nicotinamide adenine dinucleotide - reduced  (cytosol)
   Genes: SAG0021_RS113235

4. Isoleucine Transaminase, EC 2.6.1.42
   2-Oxoglutarate + L-isoleucine <-> 3-methyl-2-oxopentanoate + L-glutamate  (cytosol)
   Genes: 1154781.3.1722_18.peg

5. 2-oxoisovalerate dehydrogenase (acylating; 3-methyl-2-oxopentanoate), EC 1.2.1.25
   3-methyl-2-oxopentanoate + Coenzyme A + Nicotinamide adenine dinucleotide -> 2-methylbutanoyl-CoA(4-) + Carbon dioxide + Nicotinamide adenine dinucleotide - reduced  (cytosol)

6. Leucine Transaminase, EC 2.6.1.42, 2.6.1.6, 2.6.1.67
   2-Oxoglutarate + L-leucine <-> 4-methyl-2-oxopentanoate + L-glutamate  (cytosol)
   Genes: 1154781.3.1722_18.peg

7. 2-oxoisovalerate dehydrogenase (acylating; 4-methyl-2-oxopentaoate), EC 1.2.1.25
   4-methyl-2-oxopentanoate + Coenzyme A + Nicotinamide adenine dinucleotide <-> Carbon dioxide + Isovaleryl-CoA + Nicotinamide adenine dinucleotide - reduced  (cytosol)

8. Valine Transaminase, EC 2.6.1.42, 2.6.1.6
   2-Oxoglutarate + L-valine <-> 3-methyl-2-oxobutanoate + L-glutamate  (cytosol)
   Genes: 1154781.3.1722_18.peg

9. ketol-acid reductoisomerase (2-Acetolactate), EC 1.1.1.86
   (S)-2-Aceto-2-hydroxybutanoate + proton + Nicotinamide adenine dinucleotide phosphate - reduced <-> (R)-2,3-Dihydroxy-3-methylpentanoate + Nicotinamide adenine dinucleotide phosphate  (cytosol)

10. Dihydroxy-acid dehydratase (2,3-dihydroxy-3-methylpentanoate), EC 4.2.1.9
   (R)-2,3-Dihydroxy-3-methylpentanoate -> 3-methyl-2-oxopentanoate + Water  (cytosol)

11. (2R,3S)-2-methylmalyl-CoA hydro-lyase (2-methylfumaryl-CoA-forming)
   L-erythro-3-Methylmalyl-CoA <-> Water + proton + Mesaconyl-CoA  (cytosol)
   Genes: WP_000667365.1